Pseudomonas_E_sp_S8_bc07_testmultiplegenomes (TheMEMOLab/SalmonMicrobialGenomeAtlas_SMGA), a genome-scale metabolic model of an organism or community that the file does not name: subsystems with one or two reactions

Phosphonate and phosphinate metabolism
1. 2 aminoethylphosphonate pyruvate transaminase (AEPPT)
   (2-Aminoethyl)phosphonate + Pyruvate => L-alanine + Phosphonoacetaldehyde  (cytosol)
   Genes: Pseudomonas_E_sp._S8_bc07__testmultiplegenomes.RAST.CDS.190 or Pseudomonas_E_sp._S8_bc07__testmultiplegenomes.RAST.CDS.188 or Pseudomonas_E_sp._S8_bc07__testmultiplegenomes.RAST.CDS.189

Aminobenzoate degradation
1. Acylamide aminohydrolase (BZAMAH)
   Benzamide + H2O => benzoate + Ammonium  (cytosol)
   Genes: Pseudomonas_E_sp._S8_bc07__testmultiplegenomes.RAST.CDS.5148 or Pseudomonas_E_sp._S8_bc07__testmultiplegenomes.RAST.CDS.5839 or Pseudomonas_E_sp._S8_bc07__testmultiplegenomes.RAST.CDS.802

Caprolactam degradation
1. epsilon-Caprolactone lactonohydrolase (EPSLNCLLH)
   H2O + hexano-6-lactone <=> 6-Hydroxyhexanoate + H+  (cytosol)
   Genes: Pseudomonas_E_sp._S8_bc07__testmultiplegenomes.RAST.CDS.452 or Pseudomonas_E_sp._S8_bc07__testmultiplegenomes.RAST.CDS.451

Tetrahydrobiopterin metabolism
1. GTP Cyclohydrolase I (GTPCI), EC 3.5.4.16
   GTP + H2O => 7,8-dihydroneopterin 3-triphosphate(4-) + Formate + H+  (cytosol)
   Genes: Pseudomonas_E_sp._S8_bc07__testmultiplegenomes.RAST.CDS.4587 or (Pseudomonas_E_sp._S8_bc07__testmultiplegenomes.RAST.CDS.2483 or Pseudomonas_E_sp._S8_bc07__testmultiplegenomes.RAST.CDS.3463)
2. Tetrahydrobiopterin-4A-Carbinolamine Dehydratase (THBPT4ACAMDASE)
   4a-hydroxytetrahydrobiopterin => 6,7-dihydrobiopterin + H2O  (cytosol)
   Genes: Pseudomonas_E_sp._S8_bc07__testmultiplegenomes.RAST.CDS.2747

Miscellaneous
1. Carboxylic Acid Dissociation (H2CO3D)
   CO2 + H2O <=> H+ + Bicarbonate  (cytosol)
   Genes: (Pseudomonas_E_sp._S8_bc07__testmultiplegenomes.RAST.CDS.4355 or Pseudomonas_E_sp._S8_bc07__testmultiplegenomes.RAST.CDS.1862 or Pseudomonas_E_sp._S8_bc07__testmultiplegenomes.RAST.CDS.5587) or Pseudomonas_E_sp._S8_bc07__testmultiplegenomes.RAST.CDS.1771

Geraniol degradation
1. 3-hydroxy-3-(4-methylpent-3-en-1-yl)glutaryl-CoA acetate-lyase (HMPGCOAAL)
   3-Hydroxy-3-(4-methylpent-3-en-1-yl)glutaryl-CoA <=> 7-Methyl-3-oxo-6-octenoyl-CoA + Acetate  (cytosol)
   Genes: Pseudomonas_E_sp._S8_bc07__testmultiplegenomes.RAST.CDS.226

Biosynthesis of siderophore group nonribosomal peptides
1. isochorismatase (ICHORT), EC 3.3.2.1
   H2O + Isochorismate => 2,3-Dihydro-2,3-dihydroxybenzoate + Pyruvate  (cytosol)
   Genes: Pseudomonas_E_sp._S8_bc07__testmultiplegenomes.RAST.CDS.1846 or Pseudomonas_E_sp._S8_bc07__testmultiplegenomes.RAST.CDS.3091 or Pseudomonas_E_sp._S8_bc07__testmultiplegenomes.RAST.CDS.355 or Pseudomonas_E_sp._S8_bc07__testmultiplegenomes.RAST.CDS.1966 or Pseudomonas_E_sp._S8_bc07__testmultiplegenomes.RAST.CDS.2480 or Pseudomonas_E_sp._S8_bc07__testmultiplegenomes.RAST.CDS.5280

Aminophosphonate metabolism
1. phosphonoacetaldehyde hydrolase (PACTH)
   H2O + Phosphonoacetaldehyde => Acetaldehyde + phosphate  (cytosol)
   Genes: Pseudomonas_E_sp._S8_bc07__testmultiplegenomes.RAST.CDS.1739 or Pseudomonas_E_sp._S8_bc07__testmultiplegenomes.RAST.CDS.187

Oxidative phosphorylation
1. Inorganic Diphosphatase (PPA), EC 3.6.1.1
   H2O + Diphosphate => H+ + 2 phosphate  (cytosol)
   Genes: Pseudomonas_E_sp._S8_bc07__testmultiplegenomes.RAST.CDS.5333 or Pseudomonas_E_sp._S8_bc07__testmultiplegenomes.RAST.CDS.1119 or Pseudomonas_E_sp._S8_bc07__testmultiplegenomes.RAST.CDS.6247
2. Inorganic Triphosphatase (PPA2), EC 3.6.1.25
   H2O + triphosphate(5-) => H+ + phosphate + Diphosphate  (cytosol)
   Genes: Pseudomonas_E_sp._S8_bc07__testmultiplegenomes.RAST.CDS.4851

Lipoate metabolism
1. RE1944 (RE1944C), EC 2.7.7.63, 6.3.1.20
   ATP + Lipoate <=> lipoyl-AMP(1-) + Diphosphate  (cytosol)
   Genes: Pseudomonas_E_sp._S8_bc07__testmultiplegenomes.RAST.CDS.5197

Selenoamino acid metabolism
1. Selenomethionine Adenosyltransferase (SELMETAT), EC 2.5.1.6
   ATP + H2O + selenomethionine => phosphate + Diphosphate + Se-Adenosylselenomethionine  (cytosol)
   Genes: Pseudomonas_E_sp._S8_bc07__testmultiplegenomes.RAST.CDS.5007
2. Selenophosphate Synthase (SELNPS), EC 2.7.9.3
   ATP + H2O + Selenide => AMP + phosphate + Selenophosphate  (cytosol)
   Genes: Pseudomonas_E_sp._S8_bc07__testmultiplegenomes.RAST.CDS.107

CoA catabolism
1. ATP:Pantothenate 4-Phosphotransferase (r0679), EC 2.7.1.33
   N-[(R)-pantothenoyl]-L-cysteinate + ATP <=> N-((R)-4-Phosphopantothenoyl)-L-cysteine + ADP + H+  (cytosol)
   Genes: Pseudomonas_E_sp._S8_bc07__testmultiplegenomes.RAST.CDS.5214